AGORA2 Streptococcus pneumoniae SPN072838: Arginine and proline metabolism
Organism: Streptococcus pneumoniae SPN072838
14 reactions and 10 genes.

1. 5-deoxyadenosine nuclosidase
   5-Deoxyadenosine + Water => 5-deoxyribose + Adenine  (cytosol)

2. Adenosylmethionine Decarboxylase, EC 4.1.1.50
   S-Adenosyl-L-methionine + proton => S-Adenosylmethioninamine + Carbon dioxide  (cytosol)

3. Arginine deiminase, EC 3.5.3.6
   L-arginine + Water => L-citrulline + Ammonium  (cytosol)
   Genes: SPN072838_RS02810

4. arginine decarboxylase, EC 4.1.1.19
   L-arginine + proton => agmatinium(2+) + Carbon dioxide  (cytosol)
   Genes: SPN072838_RS09200

5. Agmantine deiminase, EC 3.5.3.12
   agmatinium(2+) + Water => N-Carbamoylputrescine + Ammonium  (cytosol)
   Genes: SPN072838_RS09175

6. Carbamate kinase, EC 2.7.2.2
   ATP + Carbon dioxide + Ammonium <=> ADP + Carbamoyl phosphate + 2 proton  (cytosol)
   Genes: SPN072838_RS02800

7. L-Erythro-4-Hydroxyglutamate:2-Oxoglutarate Aminotransferase, EC 2.6.1.1
   2-Oxoglutarate + erythro-4-hydroxy-L-glutamate(1-) => 4-hydroxy-2-oxoglutarate(2-) + L-glutamate  (cytosol)
   Genes: SPN072838_RS06290

8. 2-dehydro-3-deoxy-phosphogluconate aldolase, EC 4.1.2.14
   4-hydroxy-2-oxoglutarate(2-) <=> glyoxylate + Pyruvate  (cytosol)
   Genes: SPN072838_RS05180 and SPN072838_RS05180

9. glutamate 5-kinase, EC 2.7.2.11
   ATP + L-glutamate => ADP + L-Glutamate 5-phosphate  (cytosol)
   Genes: 869305.3.1773.peg

10. Glutamate-5-semialdehyde dehydrogenase, reversible, EC 1.2.1.41
   L-Glutamate 5-phosphate + proton + Nicotinamide adenine dinucleotide phosphate - reduced <=> L-Glutamate 5-semialdehyde + Nicotinamide adenine dinucleotide phosphate + hydrogenphosphate  (cytosol)
   Genes: 869305.3.1772.peg

11. methylthioadenosine nucleosidase, EC 3.2.2.16
   5-Methylthioadenosine + Water => 5-Methylthio-D-ribose + Adenine  (cytosol)
   Genes: SPN072838_RS08870 and SPN072838_RS08870

12. ornithine transaminase, EC 2.6.1.13
   2-Oxoglutarate + Ornithine => L-Glutamate 5-semialdehyde + L-glutamate  (cytosol)

13. L-ProlineNADP+ 5-oxidoreductase, EC 1.5.1.2
   Nicotinamide adenine dinucleotide phosphate + L-proline <=> 1-Pyrroline-5-carboxylate + 2 proton + Nicotinamide adenine dinucleotide phosphate - reduced  (cytosol)
   Genes: SPN072838_RS09120

14. L-ProlineNAD+ 5-Oxidoreductase, EC 1.5.1.2, 1.5.99.8
   Nicotinamide adenine dinucleotide + L-proline => 1-Pyrroline-5-carboxylate + 2 proton + Nicotinamide adenine dinucleotide - reduced  (cytosol)
   Genes: SPN072838_RS09120